GCA_023347275.1 (dienerlab/2026_strain_course): L-isoleucine biosynthesis V
Organism: an organism or community that the file does not name
3 reactions and 1 gene.

- 2-Oxoglutarate + L-Leucine <-> L-Glutamate + 4MOP in the cytosol. L-Leucine:2-oxoglutarate aminotransferase (EC 2.6.1.42), encoded by CP094468_1_122.
- 2-Oxoglutarate + L-Valine <-> L-Glutamate + 3-Methyl-2-oxobutanoate in the cytosol. L-Valine:2-oxoglutarate aminotransferase (EC 2.6.1.42), encoded by CP094468_1_122.
- 2-Oxoglutarate + L-Isoleucine <-> L-Glutamate + 3MOP in the cytosol. L-Isoleucine:2-oxoglutarate aminotransferase (EC 2.6.1.42), encoded by CP094468_1_122.